Cardiolipin Biosynthesis CL(18:0/22:6(4Z,7Z,10Z,13Z,16Z,19Z)/18:2(9Z,12Z)/20:2(11Z,14Z)) (SMP0651572)

Organism: Rattus norvegicus
Category: Metabolite Pathway / Metabolic

Summary
Cardiolipin (CL) is an important component of the inner mitochondrial membrane where it constitutes about 20% of the total lipid composition. It is essential for the optimal function of numerous enzymes that are involved in mitochondrial energy metabolism (Wikipedia). Cardiolipin biosynthesis occurs mainly in the mitochondria, but there also exists an alternative synthesis route for CDP-diacylglycerol that takes place in the endoplasmic reticulum. This second route may supplement this pathway. All membrane-localized enzymes are coloured dark green in the image. First, dihydroxyacetone phosphate (or glycerone phosphate) from glycolysis is used by the cytosolic enzyme glycerol-3-phosphate dehydrogenase [NAD(+)] to synthesize sn-glycerol 3-phosphate. Second, the mitochondrial outer membrane enzyme glycerol-3-phosphate acyltransferase esterifies an acyl-group to the sn-1 position of sn-glycerol 3-phosphate to form 1-acyl-sn-glycerol 3-phosphate (lysophosphatidic acid or LPA). Third, the enzyme 1-acyl-sn-glycerol-3-phosphate acyltransferase converts LPA into phosphatidic acid (PA or 1,2-diacyl-sn-glycerol 3-phosphate) by esterifying an acyl-group to the sn-2 position of the glycerol backbone. PA is then transferred to the inner mitochondrial membrane to continue cardiolipin synthesis. Fourth, magnesium-dependent phosphatidate cytidylyltransferase catalyzes the conversion of PA into CDP-diacylglycerol. Fifth, CDP-diacylglycerol--glycerol-3-phosphate 3-phosphatidyltransferase synthesizes phosphatidylglycerophosphate (PGP). Sixth, phosphatidylglycerophosphatase and protein-tyrosine phosphatase dephosphorylates PGP to form phosphatidylglycerol (PG). Last, cardiolipin synthase catalyzes the synthesis of cardiolipin by transferring a phosphatidyl group from a second CDP-diacylglycerol to PG. It requires a divalent metal cation cofactor.

References
PMID 15057822, PMID 22673903, PMID 15489334, PMID 15632090